One subsystem of Path2Models BMID000000140434, a genome-scale metabolic model of Pseudomonas fluorescens (strain SBW25): 32 reactions and 92 genes.
The model assigns no subsystems; reactions are grouped by the KEGG pathway of their KEGG reaction, so a group may be only a fragment of its pathway. Arrows are two-way because the pipeline did not curate directions.

reaction | equation | compartment | EC | gene rule | PMID
isocitrate hydro-lyase (cis-aconitate-forming) | H2O + cis-aconitate(3-) ⇌ isocitrate(3-) | intracellular | 4.2.1.3 | PFLU1542 or PFLU3489 or PFLU4630 | -
isocitrate glyoxylate-lyase (succinate-forming) | isocitrate(3-) ⇌ succinate(2-) + glyoxylate | intracellular | 4.1.3.1 | PFLU3817 | -
acetyl-CoA:glyoxylate C-acetyltransferase (thioester-hydrolysing, carboxymethyl-forming) | H2O + acetyl-CoA(4-) + glyoxylate ⇌ H(+) + CoA + (S)-malate | intracellular | 2.3.3.9, 4.1.3.2 | PFLU5623 or MetaCyc_GBYM_5676_MONOMER | -
(S)-malate:NAD+ oxidoreductase | H(+) + NADH(2-) + oxaloacetate ⇌ NAD(+) + (S)-malate | intracellular | 1.1.1.299, 1.1.1.37, 1.1.1.38 | - | -
D-Glycerate:NAD+ 2-oxidoreductase | H(+) + NADH(2-) + 3-hydroxypyruvate ⇌ D-glycerate + NAD(+) | intracellular | 1.1.1.26, 1.1.1.29, 1.1.1.79, 1.1.1.81 | PFLU0920 or PFLU1800 or PFLU4037 or MetaCyc_GBYM_5742_MONOMER | -
ATP:(R)-glycerate 3-phosphotransferase | H(+) + 3-phospho-D-glycerate + ADP ⇌ D-glycerate + ATP | intracellular | 2.7.1.31 | PFLU3004 or MetaCyc_GBYM_2617_MONOMER | -
D-Glycerate:NADP+ 2-oxidoreductase | H(+) + 3-hydroxypyruvate + NADPH ⇌ D-glycerate + NADP(+) | intracellular | 1.1.1.79, 1.1.1.81, 1.1.1.92 | PFLU1800 or PFLU4037 or PFLU0920 | -
(R)-Glycerate:NAD+ oxidoreductase | H(+) + NADH(2-) + 2-hydroxy-3-oxopropanoate ⇌ D-glycerate + NAD(+) | intracellular | 1.1.1.-, 1.1.1.60 | PFLU1801 or MetaCyc_GBYM_5700_MONOMER | -
(R)-Glycerate:NADP+ oxidoreductase | H(+) + 2-hydroxy-3-oxopropanoate + NADPH ⇌ D-glycerate + NADP(+) | intracellular | 1.1.1.60 | PFLU1801 or MetaCyc_GBYM_5700_MONOMER | -
glycolate:NADP+ oxidoreductase | H(+) + NADPH + glyoxylate ⇌ glycolate + NADP(+) | intracellular | 1.1.1.26, 1.1.1.79 | PFLU4037 or PFLU0920 | -
2-Phosphoglycolate phosphohydrolase | H2O + 2-phosphonatoglycolate(3-) ⇌ glycolate + phosphate | intracellular | 3.1.3.18 | PFLU0046 or PFLU1638 or PFLU4235 or PFLU4712 or PFLU5562 or MetaCyc_GBYM_1417_MONOMER or MetaCyc_GBYM_5006_MONOMER or MetaCyc_GBYM_3824_MONOMER | -
Glycolate:NAD+ oxidoreductase | H(+) + NADH(2-) + glyoxylate ⇌ glycolate + NAD(+) | intracellular | 1.1.1.26, 1.1.1.29, 1.1.1.79 | PFLU0920 or PFLU4037 | -
Glycolate:oxygen 2-oxidoreductase | hydrogen peroxide + glyoxylate ⇌ glycolate + dioxygen | intracellular | 1.1.3.-, 1.1.3.15 | PFLU0920 or PFLU4037 | -
glycolate:acceptor 2-oxidoreductase | AH2 + glyoxylate ⇌ glycolate + an oxidized electron acceptor | intracellular | 1.1.99.14 | PFLU0920 or PFLU4037 | -
hydrogen-peroxide:hydrogen-peroxide oxidoreductase | 2 H2O + dioxygen ⇌ 2 hydrogen peroxide | intracellular | 1.11.1.21, 1.11.1.6 | PFLU0071 or PFLU3897 or PFLU5339 or PFLU5500 or MetaCyc_GBYM_3491_MONOMER or MetaCyc_GBYM_5768_MONOMER or MetaCyc_GBYM_5769_MONOMER or MetaCyc_GBYM_5770_MONOMER | -
D-Ribulose 1,5-bisphosphate oxygenase | 2 H(+) + 3-phospho-D-glycerate + 2-phosphonatoglycolate(3-) ⇌ D-ribulose 1,5-bisphosphate(4-) + dioxygen | intracellular | 4.1.1.-, 4.1.1.39 | PFLU3464 | -
meso-tartrate:NAD+ oxidoreductase | H(+) + NADH(2-) + 2-hydroxy-3-oxosuccinate(2-) ⇌ (2R,3S)-tartrate + NAD(+) | intracellular | 1.1.1.93, 1.3.1.7 | PFLU4038 or MetaCyc_GBYM_3630_MONOMER | -
R06180 | H(+) + NADH(2-) + 2-hydroxy-3-oxosuccinate(2-) ⇌ NAD(+) + L-tartrate | intracellular | 1.1.1.93 | PFLU4038 or MetaCyc_GBYM_3630_MONOMER | -
glycine synthase | glycine + (6S)-5,6,7,8-tetrahydrofolate + NAD(+) ⇌ NADH(2-) + CO(2) + NH4(+) + (6R)-5,10-methylenetetrahydrofolate | intracellular | 1.4.4.2, 1.8.1.4, 2.1.2.10 | PFLU4896 or PFLU5873 or PFLU2330 or PFLU2333 or PFLU4899 or PFLU5874 | -
glyoxylate carboxy-lyase (dimerizing; tartronate-semialdehyde-forming) | H(+) + 2 glyoxylate ⇌ CO(2) + 2-hydroxy-3-oxopropanoate | intracellular | 4.1.1.47 | PFLU1803 or MetaCyc_GBYM_5667_MONOMER | -
hydroxypyruvate aldose-ketose-isomerase | 3-hydroxypyruvate ⇌ 2-hydroxy-3-oxopropanoate | intracellular | 5.3.1.22 | PFLU1802 or PFLU2356 or PFLU2384 or MetaCyc_GBYM_5756_MONOMER | -
5,10-Methylenetetrahydrofolate:glycine hydroxymethyltransferase | (6R)-5,10-methylenetetrahydrofolate + H2O + glycine ⇌ L-serine + (6S)-5,6,7,8-tetrahydrofolate | intracellular | 2.1.2.1 | PFLU5330 or PFLU5652 or PFLU2330 or PFLU2333 or PFLU4899 or PFLU5874 or MetaCyc_GBYM_5701_MONOMER or MetaCyc_GBYM_5702_MONOMER | -
L-Serine:glyoxylate aminotransferase | L-serine + glyoxylate ⇌ glycine + 3-hydroxypyruvate | intracellular | 2.6.1.45 | PFLU5330 or PFLU5652 | -
10-Formyltetrahydrofolate amidohydrolase | H2O + 10-formyltetrahydrofolate(2-) ⇌ H(+) + formate + (6S)-5,6,7,8-tetrahydrofolate | intracellular | 3.5.1.10 | PFLU2321 or PFLU2332 or PFLU4938 or PFLU5647 or MetaCyc_GBYM_4490_MONOMER or MetaCyc_GBYM_6001_MONOMER or MetaCyc_GBYM_6002_MONOMER or MetaCyc_GBYM_6003_MONOMER | -
N-Formyl-L-kynurenine amidohydrolase | H(+) + L-kynurenine zwitterion + formate ⇌ N-formyl-L-kynurenine zwitterion + H2O | intracellular | 3.5.1.9 | PFLU5199 | -
Formamide amidohydrolase | formamide + H2O ⇌ NH4(+) + formate | intracellular | 3.5.1.49 | PFLU2534 or MetaCyc_GBYM_5631_MONOMER | -
L-Glutamate:ammonia ligase (ADP-forming) | H(+) + L-glutamine zwitterion + ADP + phosphate ⇌ NH4(+) + ATP + L-glutamate | intracellular | 6.3.1.2 | PFLU0348 or PFLU1514 or PFLU2163 or PFLU2323 or PFLU3065 or PFLU5847 or PFLU5849 or PFLU3587 or PFLU4161 or MetaCyc_GBYM_1310_MONOMER or MetaCyc_GBYM_1838_MONOMER or MetaCyc_GBYM_1972_MONOMER or MetaCyc_GBYM_2679_MONOMER or MetaCyc_GBYM_5208_MONOMER or MetaCyc_GBYM_5210_MONOMER or MetaCyc_GBYM_5680_MONOMER | -
4-hydroxy-2-oxoglutarate glyoxylate-lyase (pyruvate-forming) | pyruvate + glyoxylate ⇌ 4-hydroxy-2-oxoglutarate(2-) | intracellular | 4.1.1.3, 4.1.2.14, 4.1.3.16 | PFLU4836 | -
citrate hydro-lyase (cis-aconitate-forming) | H2O + cis-aconitate(3-) ⇌ citrate | intracellular | 4.2.1.3, 4.2.1.4 | PFLU1542 or PFLU3489 or PFLU4630 or MetaCyc_GBYM_3093_MONOMER or MetaCyc_GBYM_4197_MONOMER or MetaCyc_GBYM_5417_MONOMER | -
acetyl-CoA:oxaloacetate C-acetyltransferase (thioester-hydrolysing) | H2O + acetyl-CoA(4-) + oxaloacetate ⇌ H(+) + CoA + citrate | intracellular | 2.3.3.1, 2.3.3.3, 4.1.3.7 | PFLU1815 or PFLU3472 or MetaCyc_GBYM_4198_MONOMER or MetaCyc_GBYM_5691_MONOMER | -
Acetyl-CoA:acetyl-CoA C-acetyltransferase | CoA + acetoacetyl-CoA(4-) ⇌ 2 acetyl-CoA(4-) | intracellular | 2.3.1.16, 2.3.1.9 | PFLU0655 or PFLU2150 or PFLU3028 or PFLU3297 or PFLU3526 or PFLU4316 or PFLU4662 | -
(3R)-3-Hydroxybutanoyl-CoA hydro-lyase | H2O + crotonoyl-CoA(4-) ⇌ (R)-3-hydroxybutanoyl-CoA(4-) | intracellular | 1.1.1.36, 4.2.1.55 | MetaCyc_GBYM_2643_MONOMER | -

Genes: PFLU1542, PFLU3489, PFLU4630, MetaCyc_GBYM_3093_MONOMER, MetaCyc_GBYM_4197_MONOMER, MetaCyc_GBYM_5417_MONOMER, PFLU1815, PFLU3472, MetaCyc_GBYM_4198_MONOMER, MetaCyc_GBYM_5691_MONOMER, PFLU0655, PFLU2150, PFLU3028, PFLU3297, PFLU3526, PFLU4316, PFLU4662, PFLU0348, PFLU1514, PFLU2163, PFLU2323, PFLU3065, PFLU5847, PFLU5849, PFLU3587, PFLU4161, MetaCyc_GBYM_1310_MONOMER, MetaCyc_GBYM_1838_MONOMER, MetaCyc_GBYM_1972_MONOMER, MetaCyc_GBYM_2679_MONOMER, MetaCyc_GBYM_5208_MONOMER, MetaCyc_GBYM_5210_MONOMER, MetaCyc_GBYM_5680_MONOMER, PFLU3004, MetaCyc_GBYM_2617_MONOMER, PFLU0920, PFLU1800, PFLU4037, MetaCyc_GBYM_5742_MONOMER, PFLU5330, PFLU5652, PFLU2330, PFLU2333, PFLU4899, PFLU5874, MetaCyc_GBYM_5701_MONOMER, MetaCyc_GBYM_5702_MONOMER, PFLU5199, PFLU5623, MetaCyc_GBYM_5676_MONOMER, PFLU1802, PFLU2356, PFLU2384, MetaCyc_GBYM_5756_MONOMER, PFLU4836, PFLU3817, PFLU2534, MetaCyc_GBYM_5631_MONOMER, PFLU2321, PFLU2332, PFLU4938, PFLU5647, MetaCyc_GBYM_4490_MONOMER, MetaCyc_GBYM_6001_MONOMER, MetaCyc_GBYM_6002_MONOMER, MetaCyc_GBYM_6003_MONOMER, PFLU1801, MetaCyc_GBYM_5700_MONOMER, PFLU1803, MetaCyc_GBYM_5667_MONOMER, PFLU4038, MetaCyc_GBYM_3630_MONOMER, PFLU0046, PFLU1638, PFLU4235, PFLU4712, PFLU5562, MetaCyc_GBYM_1417_MONOMER, MetaCyc_GBYM_5006_MONOMER, MetaCyc_GBYM_3824_MONOMER, PFLU4896, PFLU5873, PFLU0071, PFLU3897, PFLU5339, PFLU5500, MetaCyc_GBYM_3491_MONOMER, MetaCyc_GBYM_5768_MONOMER, MetaCyc_GBYM_5769_MONOMER, MetaCyc_GBYM_5770_MONOMER, PFLU3464, MetaCyc_GBYM_2643_MONOMER

Subsystem: Glyoxylate and dicarboxylate metabolism